AGORA2 Campylobacter jejuni subsp doylei 269 97: Tryptophan metabolism
Organism: Campylobacter jejuni subsp doylei 269 97
13 reactions and 17 genes.

- 2-aminomuconate(2-) + Water + proton + Nicotinamide adenine dinucleotide phosphate - reduced => 2-oxoadipate(2-) + Nicotinamide adenine dinucleotide phosphate + Ammonium in the cytosol. 2-Aminomuconate Reductase (EC 1.5.1.-), encoded by WP_011990827.1.
- chorismate + L-glutamine => anthranilate + L-glutamate + proton + Pyruvate in the cytosol. anthranilate synthase (EC 4.1.3.27), encoded by 360109.1.1594_2_5.peg or 360109.1.1595_1.peg.
- anthranilate + 5-Phospho-alpha-D-ribose 1-diphosphate => Diphosphate + N-(5-Phospho-D-ribosyl)anthranilate in the cytosol. anthranilate phosphoribosyltransferase (EC 2.4.2.18), encoded by 360109.1.1594_2_5.peg.
- N-(5-Phospho-D-ribosyl)anthranilate <=> 1-(2-Carboxyphenylamino)-1-deoxy-D-ribulose 5-phosphate in the cytosol. phosphoribosylanthranilate isomerase (EC 5.3.1.24), encoded by 360109.1.1593_6.peg.
- 1-(2-Carboxyphenylamino)-1-deoxy-D-ribulose 5-phosphate + proton => C-(3-Indolyl)-glycerol 3-phosphate + Carbon dioxide + Water in the cytosol. indole-3-glycerol-phosphate synthase (EC 4.1.1.48), encoded by 360109.1.1428_9.peg.
- C-(3-Indolyl)-glycerol 3-phosphate + L-serine => Glyceraldehyde 3-phosphate + Water + L-tryptophan in the cytosol. tryptophan synthase (indoleglycerol phosphate) (EC 4.2.1.20), encoded by 360109.1.1591_10.peg or 360109.1.1592_11.peg.
- C-(3-Indolyl)-glycerol 3-phosphate <=> Glyceraldehyde 3-phosphate + Indole in the cytosol. (1S,2R)-1-C-(indol-3-yl)glycerol 3-phosphate (EC 4.2.1.20), encoded by (JJD26997_RS07480 and JJD26997_RS07485) or JJD26997_RS03675.
- Indole + L-serine => Water + L-tryptophan in the cytosol. tryptophan synthase (indole) (EC 4.2.1.122, 4.2.1.20), encoded by (JJD26997_RS07480 and JJD26997_RS07485) or JJD26997_RS03675.
- chorismate + Ammonium => anthranilate + Water + proton + Pyruvate in the cytosol. anthranilate synthase 2 (EC 4.1.3.27), encoded by JJD26997_RS07495 and JJD26997_RS07500.
- 5-(beta-Formylethyl)-4,6-dihydroxypicolinate + Water + Nicotinamide adenine dinucleotide phosphate <=> 5-(beta-Carboxyethyl)-4,6-dihydroxypicolinate + 2 proton + Nicotinamide adenine dinucleotide phosphate - reduced in the cytosol. 5-(2-Formylethyl)-4,6-dihydroxypicolinate: NADP+ Oxidoreductase, encoded by WP_011990004.1 or JJD26997_RS03540.
- 5-(beta-Formylethyl)-4,6-dihydroxypicolinate + Water + Nicotinamide adenine dinucleotide <=> 5-(beta-Carboxyethyl)-4,6-dihydroxypicolinate + 2 proton + Nicotinamide adenine dinucleotide - reduced in the cytosol. 5-(2-Formylethyl)-4,6-dihydroxypicolinate: NAD+ Oxidoreductase, encoded by WP_011990004.1 or JJD26997_RS03540.
- 2 3-hydroxyanthranilate + 4 O2 => Cinnavalininate + 2 Hydrogen peroxide + 4 proton + 2 superoxide in the cytosol. Catalase (EC 1.11.1.6), encoded by JJD26997_RS01240 or WP_011989616.1.
- cis,cis-2-amino-3-(3-oxoprop-1-enyl)but-2-enedioate + proton => 2-aminomuconate 6-semialdehyde(1-) + Carbon dioxide in the cytosol. Picolinic Acid Decarboxylase (EC 4.1.1.45), encoded by WP_011990099.1.